Microbial metabolism in diverse environments - Mycolicibacterium helvum (part 1 of 3)
KEGG pathway mhev01120
Organism: Mycolicibacterium helvum (Prokaryotes > Bacteria > Actinomycetota > Mycolicibacterium)
The steps and any description are KEGG's general ones. This genome's genes are matched to them by orthology.
Class: Pathway map

## Pentose phosphate pathway (Pentose phosphate cycle) (module M00004, complete in this genome)
Step 1: beta-D-Glucose 6-phosphate <=> D-Glucono-1,5-lactone 6-phosphate. beta-D-Glucose 6-phosphate + NADP+ <=> D-Glucono-1,5-lactone 6-phosphate + NADPH + H+ (R02736, EC 1.1.1.363, 1.1.1.49). Catalysed by glucose-6-phosphate 1-dehydrogenase: zwf_1 (MHEL_44360), zwf_2 (MHEL_48590), zwf1 (MHEL_57730). Alternatively: beta-D-Glucose 6-phosphate + NAD+ <=> D-Glucono-1,5-lactone 6-phosphate + NADH + H+ (R10907, EC 1.1.1.363). Catalysed by glucose-6-phosphate 1-dehydrogenase: zwf_1, zwf_2, zwf1.
Step 2: D-Glucono-1,5-lactone 6-phosphate <=> 6-Phospho-D-gluconate. D-Glucono-1,5-lactone 6-phosphate + H2O <=> 6-Phospho-D-gluconate (R02035, EC 3.1.1.31). Catalysed by 6-phosphogluconolactonase: pgl (MHEL_48570).
Step 3: 6-Phospho-D-gluconate <=> D-Ribulose 5-phosphate. 6-Phospho-D-gluconate + NADP+ <=> D-Ribulose 5-phosphate + CO2 + NADPH + H+ (R01528, EC 1.1.1.44). Catalysed by 6-phosphogluconate dehydrogenase: MHEL_22030, gnd (MHEL_53350), MHEL_57720. Alternatively: 6-Phospho-D-gluconate + NAD+ <=> D-Ribulose 5-phosphate + CO2 + NADH + H+ (R10221, EC 1.1.1.343). Catalysed by 6-phosphogluconate dehydrogenase: MHEL_22030, gnd, MHEL_57720.
Step 4: D-Ribulose 5-phosphate <=> D-Xylulose 5-phosphate (R01529, EC 5.1.3.1). Catalysed by ribulose-phosphate 3-epimerase: rpe (MHEL_48040).
Step 5: From the product of step 3: D-Ribulose 5-phosphate <=> D-Ribose 5-phosphate. D-Ribose 5-phosphate <=> D-Ribulose 5-phosphate (R01056, EC 5.3.1.6). Catalysed by ribose 5-phosphate isomerase B: rpiB (MHEL_02840), derI1 (MHEL_19760).
Step 6: D-Ribose 5-phosphate + D-Xylulose 5-phosphate <=> Sedoheptulose 7-phosphate + D-Glyceraldehyde 3-phosphate. Sedoheptulose 7-phosphate + D-Glyceraldehyde 3-phosphate <=> D-Ribose 5-phosphate + D-Xylulose 5-phosphate (R01641, EC 2.2.1.1). Catalysed by transketolase: MHEL_19810, MHEL_19820, tkt (MHEL_48610).
Step 7: Sedoheptulose 7-phosphate + D-Glyceraldehyde 3-phosphate <=> D-Erythrose 4-phosphate + D-Fructose 6-phosphate (R08575, EC 2.2.1.2). Catalysed by transaldolase: tal (MHEL_48600).
Step 8: D-Erythrose 4-phosphate + D-Xylulose 5-phosphate <=> D-Fructose 6-phosphate + D-Glyceraldehyde 3-phosphate. D-Fructose 6-phosphate + D-Glyceraldehyde 3-phosphate <=> D-Erythrose 4-phosphate + D-Xylulose 5-phosphate (R01067, EC 2.2.1.1). Catalysed by transketolase: MHEL_19810, MHEL_19820, tkt.
Step 9: D-Fructose 6-phosphate <=> alpha-D-Glucose 6-phosphate. alpha-D-Glucose 6-phosphate <=> D-Fructose 6-phosphate (R13199, EC 5.3.1.9). Catalysed by glucose-6-phosphate isomerase: pgi (MHEL_31910).
Step 10: alpha-D-Glucose 6-phosphate <=> beta-D-Glucose 6-phosphate (R02739, EC 5.3.1.9). Catalysed by glucose-6-phosphate isomerase: pgi.

## Trans-cinnamate degradation, trans-cinnamate => acetyl-CoA (module M00545, complete in this genome)
Step 1: trans-Cinnamate <=> cis-3-(3-Carboxyethenyl)-3,5-cyclohexadiene-1,2-diol. trans-Cinnamate + Oxygen + NADH + H+ <=> cis-3-(3-Carboxyethenyl)-3,5-cyclohexadiene-1,2-diol + NAD+ (R06783, EC 1.14.12.19). Catalysed by 3-phenylpropionate/trans-cinnamate dioxygenase ferredoxin reductase component: MHEL_01500.
Step 2: cis-3-(3-Carboxyethenyl)-3,5-cyclohexadiene-1,2-diol <=> trans-2,3-Dihydroxycinnamate. Reaction R06785. No gene is listed for this step.
Step 3: From the substrate of step 1: trans-Cinnamate => trans-3-Hydroxycinnamate. Reaction R06781. No gene is listed for this step.
Step 4: trans-3-Hydroxycinnamate <=> trans-2,3-Dihydroxycinnamate. trans-3-Hydroxycinnamate + Oxygen + NADH + H+ <=> trans-2,3-Dihydroxycinnamate + H2O + NAD+ (R06787, EC 1.14.13.127). Catalysed by 3-(3-hydroxy-phenyl)propionate hydroxylase: mhpA_1 (MHEL_04990), mhpA_2 (MHEL_18190), mhpA_3 (MHEL_40910).
Step 5: trans-2,3-Dihydroxycinnamate <=> 2-Hydroxy-6-ketononatrienedioate. trans-2,3-Dihydroxycinnamate + Oxygen <=> 2-Hydroxy-6-ketononatrienedioate (R06788, EC 1.13.11.16). Catalysed by 2,3-dihydroxyphenylpropionate 1,2-dioxygenase: mhpB (MHEL_04980).
Step 6: 2-Hydroxy-6-ketononatrienedioate <=> 2-Hydroxy-2,4-pentadienoate. 2-Hydroxy-6-ketononatrienedioate + H2O <=> 2-Hydroxy-2,4-pentadienoate + Fumarate (R06789, EC 3.7.1.14). Catalysed by 2-hydroxy-6-oxonona-2,4-dienedioate hydrolase: MHEL_05000, MHEL_05460.
Step 7: 2-Hydroxy-2,4-pentadienoate <=> 4-Hydroxy-2-oxopentanoate. 2-Hydroxy-2,4-pentadienoate + H2O <=> 4-Hydroxy-2-oxopentanoate (R02601, EC 4.2.1.80). Catalysed by 2-keto-4-pentenoate hydratase: MHEL_01630, MHEL_28210, hsaE (MHEL_40930).
Step 8: 4-Hydroxy-2-oxopentanoate <=> Acetaldehyde. Acetaldehyde + Pyruvate <=> 4-Hydroxy-2-oxopentanoate (R00750, EC 4.1.3.39). Catalysed by 4-hydroxy 2-oxovalerate aldolase: MHEL_01570, bphI-2 (MHEL_28230), mhpE (MHEL_40950).
Step 9: Acetaldehyde <=> Acetyl-CoA. Acetaldehyde + CoA + NAD+ <=> Acetyl-CoA + NADH + H+ (R00228, EC 1.2.1.10). Catalysed by acetaldehyde dehydrogenase: mhpF_1 (MHEL_01560), mhpF_2 (MHEL_28220), mhpF_3 (MHEL_40940).

## Assimilatory sulfate reduction, sulfate => H2S (module M00176, complete in this genome)
Step 1: Sulfate <=> Adenylyl sulfate. ATP + Sulfate <=> Diphosphate + Adenylyl sulfate (R00529, EC 2.7.7.4). Catalysed by bifunctional enzyme CysN/CysC: cysNC (MHEL_07330), MHEL_17670; sulfate adenylyltransferase subunit 2: cysD (MHEL_07340), MHEL_17660.
Step 2: Adenylyl sulfate <=> 3'-Phosphoadenylyl sulfate. ATP + Adenylyl sulfate <=> ADP + 3'-Phosphoadenylyl sulfate (R00509, EC 2.7.1.25). Catalysed by bifunctional enzyme CysN/CysC: cysNC, MHEL_17670.
Step 3: 3'-Phosphoadenylyl sulfate <=> Sulfite. Thioredoxin + 3'-Phosphoadenylyl sulfate <=> Thioredoxin disulfide + Sulfite + Adenosine 3',5'-bisphosphate (R02021, EC 1.8.4.8). Catalysed by phosphoadenosine phosphosulfate reductase: cysH (MHEL_01130).
Step 4: Sulfite <=> Hydrogen sulfide. Hydrogen sulfide + 3 NADP+ + 3 H2O <=> Sulfite + 3 NADPH + 3 H+ (R00858, EC 1.8.1.2). Catalysed by sulfite reductase (NADPH) flavoprotein alpha-component: MHEL_43140, MHEL_56770. Alternatively: Hydrogen sulfide + 6 Oxidized ferredoxin + 3 H2O <=> Sulfite + 6 Reduced ferredoxin + 6 H+ (R00859, EC 1.8.7.1). Catalysed by sulfite reductase (ferredoxin): MHEL_01120.

## Methylcitrate cycle (module M00982, complete in this genome)
Step 1: Oxaloacetate + Propanoyl-CoA <=> 2-Methylcitrate. 2-Methylcitrate + CoA <=> Propanoyl-CoA + Oxaloacetate + H2O (R00931, EC 2.3.3.5). Catalysed by 2-methylcitrate synthase: gltA1 (MHEL_38130).
Step 2: 2-Methylcitrate <=> 2-Methyl-trans-aconitate. Reaction R11263. No gene is listed for this step.
Step 3: 2-Methyl-trans-aconitate <=> (Z)-But-2-ene-1,2,3-tricarboxylate. Reaction R11264. No gene is listed for this step.
Alternative to steps 2-3: 2-Methylcitrate <=> (Z)-But-2-ene-1,2,3-tricarboxylate. 2-Methylcitrate <=> (Z)-But-2-ene-1,2,3-tricarboxylate + H2O (R04424, EC 4.2.1.79). Catalysed by 2-methylcitrate dehydratase: MHEL_38110.
Step 4: (Z)-But-2-ene-1,2,3-tricarboxylate <=> (2S,3R)-3-Hydroxybutane-1,2,3-tricarboxylate. (2S,3R)-3-Hydroxybutane-1,2,3-tricarboxylate <=> (Z)-But-2-ene-1,2,3-tricarboxylate + H2O (R04425, EC 4.2.1.99). Catalysed by aconitate hydratase A / 2-methylisocitrate dehydratase: acnA (MHEL_48870).
Step 5: (2S,3R)-3-Hydroxybutane-1,2,3-tricarboxylate <=> Succinate. (2S,3R)-3-Hydroxybutane-1,2,3-tricarboxylate <=> Pyruvate + Succinate (R00409, EC 4.1.3.30). Catalysed by isocitrate/methylisocitrate lyase: aceA_1 (MHEL_14960), aceA_2 (MHEL_54160); methylisocitrate lyase: prpB (MHEL_38120).
Step 6: Succinate <=> Fumarate. Quinone + Succinate <=> Hydroquinone + Fumarate (R02164, EC 1.3.5.1). Catalysed by succinate dehydrogenase flavoprotein subunit: sdhA_1 (MHEL_18510), sdhA_2 (MHEL_35360); succinate dehydrogenase iron-sulfur subunit: MHEL_18520, sdhB (MHEL_35350); succinate dehydrogenase cytochrome b subunit: sdhC (MHEL_35380); succinate dehydrogenase membrane anchor subunit: sdhD (MHEL_35370).
Step 7: Fumarate <=> (S)-Malate. (S)-Malate <=> Fumarate + H2O (R01082, EC 4.2.1.2). Catalysed by fumarate hydratase, class II: fumC (MHEL_10180).
Step 8: (S)-Malate <=> Oxaloacetate. (S)-Malate + Quinone <=> Oxaloacetate + Hydroquinone (R00361, EC 1.1.5.4). Catalysed by malate dehydrogenase (quinone): mqo_1 (MHEL_44530), mqo_2 (MHEL_49830).

## Phosphate acetyltransferase-acetate kinase pathway, acetyl-CoA => acetate (module M00579, complete in this genome)
Step 1: Acetyl-CoA <=> Acetyl phosphate. Acetyl-CoA + Orthophosphate <=> CoA + Acetyl phosphate (R00230, EC 2.3.1.8). Catalysed by phosphate acetyltransferase: pta (MHEL_15950).
Step 2: Acetyl phosphate <=> Acetate. ATP + Acetate <=> ADP + Acetyl phosphate (R00315, EC 2.7.2.1). Catalysed by acetate kinase: ackA (MHEL_15940).

## Reductive citrate cycle (Arnon-Buchanan cycle) (module M00173, partly present)
Step 1: Acetyl-CoA <=> Pyruvate. 2 Reduced ferredoxin + Acetyl-CoA + CO2 + 2 H+ <=> 2 Oxidized ferredoxin + Pyruvate + CoA (R01196, EC 1.2.7.1, 1.2.7.11). Catalysed by 2-oxoglutarate/2-oxoacid ferredoxin oxidoreductase subunit alpha: MHEL_02180; 2-oxoglutarate/2-oxoacid ferredoxin oxidoreductase subunit beta: orB (MHEL_02170); pyruvate-ferredoxin/flavodoxin oxidoreductase: nifJ-1 (MHEL_40660). Alternatively: Pyruvate + CoA + Oxidized flavodoxin <=> Acetyl-CoA + CO2 + Reduced flavodoxin (R10866, EC 1.2.8.1). Catalysed by pyruvate-ferredoxin/flavodoxin oxidoreductase: nifJ-1.
Step 2: Pyruvate <=> Phosphoenolpyruvate. ATP + Pyruvate + H2O <=> AMP + Phosphoenolpyruvate + Orthophosphate (R00199, EC 2.7.9.2). Catalysed by pyruvate, water dikinase: MHEL_04540. Alternatively: ATP + Pyruvate + Orthophosphate <=> AMP + Phosphoenolpyruvate + Diphosphate (R00206, EC 2.7.9.1). Catalysed by pyruvate, orthophosphate dikinase: MHEL_09330.
Step 3: Phosphoenolpyruvate <=> Oxaloacetate. Orthophosphate + Oxaloacetate <=> H2O + Phosphoenolpyruvate + CO2 (R00345, EC 4.1.1.31). Catalysed by phosphoenolpyruvate carboxylase: ppc (MHEL_48530).
Alternative to steps 2-3: Pyruvate <=> Oxaloacetate. ATP + Pyruvate + HCO3- <=> ADP + Orthophosphate + Oxaloacetate (R00344, EC 6.4.1.1). Catalysed by pyruvate carboxylase: pyc_1 (MHEL_38140), pyc_2 (MHEL_42870).
Step 4: Oxaloacetate <=> (S)-Malate. Reaction R00342. No gene is listed for this step.
Step 5: (S)-Malate <=> Fumarate. Reaction R01082 (fumC), as in step 7 of module M00982.
Step 6: Fumarate <=> Succinate. Reaction R02164 (sdhA_1, sdhA_2, MHEL_18520, sdhB, sdhC, sdhD), as in step 6 of module M00982.
Step 7: Succinate <=> Succinyl-CoA. ATP + Succinate + CoA <=> ADP + Orthophosphate + Succinyl-CoA (R00405, EC 6.2.1.5). Catalysed by succinyl-CoA synthetase alpha subunit: sucD (MHEL_32010); succinyl-CoA synthetase beta subunit: sucC (MHEL_32000).
Step 8: Succinyl-CoA <=> 2-Oxoglutarate. 2 Reduced ferredoxin + Succinyl-CoA + CO2 + 2 H+ <=> 2 Oxidized ferredoxin + 2-Oxoglutarate + CoA (R01197, EC 1.2.7.11, 1.2.7.3). Catalysed by 2-oxoglutarate/2-oxoacid ferredoxin oxidoreductase subunit alpha: MHEL_02180; 2-oxoglutarate/2-oxoacid ferredoxin oxidoreductase subunit beta: orB.
Step 9: 2-Oxoglutarate <=> Isocitrate. Isocitrate + NADP+ <=> 2-Oxoglutarate + CO2 + NADPH + H+ (R00267, EC 1.1.1.42). Catalysed by isocitrate dehydrogenase: MHEL_35130.
Step 10: Isocitrate <=> cis-Aconitate. Isocitrate <=> cis-Aconitate + H2O (R01900, EC 4.2.1.3). Catalysed by aconitate hydratase A / 2-methylisocitrate dehydratase: acnA.
Step 11: cis-Aconitate <=> Citrate. Citrate <=> cis-Aconitate + H2O (R01325, EC 4.2.1.3). Catalysed by aconitate hydratase A / 2-methylisocitrate dehydratase: acnA.
Step 12: Citrate <=> (3S)-Citryl-CoA. Reaction R01322. No gene is listed for this step.
Step 13: (3S)-Citryl-CoA <=> Oxaloacetate + Acetyl-CoA. Reaction R00354. No gene is listed for this step.

## Reductive pentose phosphate cycle (Calvin cycle) (module M00165, partly present)
Step 1: CO2 + D-Ribulose 1,5-bisphosphate <=> 3-Phospho-D-glycerate. Reaction R00024. No gene is listed for this step.
Step 2: 3-Phospho-D-glycerate <=> 3-Phospho-D-glyceroyl phosphate. ATP + 3-Phospho-D-glycerate <=> ADP + 3-Phospho-D-glyceroyl phosphate (R01512, EC 2.7.2.3). Catalysed by phosphoglycerate kinase: pgk (MHEL_48460).
Step 3: 3-Phospho-D-glyceroyl phosphate <=> D-Glyceraldehyde 3-phosphate. D-Glyceraldehyde 3-phosphate + Orthophosphate + NAD+ <=> 3-Phospho-D-glyceroyl phosphate + NADH + H+ (R01061, EC 1.2.1.12). Catalysed by glyceraldehyde 3-phosphate dehydrogenase (phosphorylating): MHEL_40730, gapA (MHEL_48450).
Step 4: D-Glyceraldehyde 3-phosphate <=> Glycerone phosphate (R01015, EC 5.3.1.1). Catalysed by triosephosphate isomerase (TIM): tpiA (MHEL_48470).
Step 5: D-Glyceraldehyde 3-phosphate + Glycerone phosphate <=> D-Fructose 1,6-bisphosphate. D-Fructose 1,6-bisphosphate <=> Glycerone phosphate + D-Glyceraldehyde 3-phosphate (R01068, EC 4.1.2.13). Catalysed by fructose-bisphosphate aldolase, class I: MHEL_34700; fructose-bisphosphate aldolase, class II: fbaA (MHEL_16410), MHEL_49730; fructose-bisphosphate aldolase / 2-amino-3,7-dideoxy-D-threo-hept-6-ulosonate synthase: MHEL_37860.
Step 6: D-Fructose 1,6-bisphosphate <=> D-Fructose 6-phosphate. D-Fructose 1,6-bisphosphate + H2O <=> D-Fructose 6-phosphate + Orthophosphate (R00762, EC 3.1.3.11). Catalysed by fructose-1,6-bisphosphatase II: glpX (MHEL_10170); fructose-bisphosphatase: MHEL_36900.
Step 7: D-Fructose 6-phosphate + D-Glyceraldehyde 3-phosphate <=> D-Erythrose 4-phosphate + D-Xylulose 5-phosphate. Reaction R01067 (MHEL_19810, MHEL_19820, tkt), as in step 8 of module M00004.
Step 8: D-Erythrose 4-phosphate + Glycerone phosphate <=> Sedoheptulose 1,7-bisphosphate. Sedoheptulose 1,7-bisphosphate <=> Glycerone phosphate + D-Erythrose 4-phosphate (R01829, EC 4.1.2.13). Catalysed by fructose-bisphosphate aldolase, class I: MHEL_34700; fructose-bisphosphate aldolase, class II: fbaA, MHEL_49730.
Step 9: From the product of step 7: D-Erythrose 4-phosphate + D-Fructose 6-phosphate <=> Sedoheptulose 7-phosphate + D-Glyceraldehyde 3-phosphate. Reaction R08575 (tal), as in step 7 of module M00004.
Step 10: From the product of step 8: Sedoheptulose 1,7-bisphosphate <=> Sedoheptulose 7-phosphate. Reaction R01845. No gene is listed for this step.
Step 11: Sedoheptulose 7-phosphate + D-Glyceraldehyde 3-phosphate <=> D-Ribose 5-phosphate + D-Xylulose 5-phosphate. Reaction R01641 (MHEL_19810, MHEL_19820, tkt), as in step 6 of module M00004.
Step 12: D-Ribose 5-phosphate <=> D-Ribulose 5-phosphate. Reaction R01056 (rpiB, derI1), as in step 5 of module M00004.
Step 13: From the product of step 11: D-Xylulose 5-phosphate <=> D-Ribulose 5-phosphate. Reaction R01529 (rpe), as in step 4 of module M00004.
Step 14: D-Ribulose 5-phosphate <=> D-Ribulose 1,5-bisphosphate. Reaction R01523. No gene is listed for this step.

## Catechol meta-cleavage, catechol => acetyl-CoA / 4-methylcatechol => propanoyl-CoA (module M00569, partly present)
Step 1: Catechol <=> 2-Hydroxymuconate semialdehyde. Reaction R00816. No gene is listed for this step.
Step 2: 2-Hydroxymuconate semialdehyde <=> 2-Hydroxymuconate. 2-Hydroxymuconate semialdehyde + NAD+ + H2O <=> 2-Hydroxymuconate + NADH + H+ (R02762, EC 1.2.1.85). Catalysed by aminomuconate-semialdehyde/2-hydroxymuconate-6-semialdehyde dehydrogenase: MHEL_01580.
Step 3: 2-Hydroxymuconate <=> gamma-Oxalocrotonate (R03966, EC 5.3.2.6). Catalysed by 4-oxalocrotonate tautomerase: MHEL_01610.
Step 4: gamma-Oxalocrotonate <=> 2-Hydroxy-2,4-pentadienoate. gamma-Oxalocrotonate <=> 2-Hydroxy-2,4-pentadienoate + CO2 (R02602, EC 4.1.1.77). Catalysed by 2-oxo-3-hexenedioate decarboxylase: MHEL_01620.
Step 5: 2-Hydroxy-2,4-pentadienoate <=> 4-Hydroxy-2-oxopentanoate. Reaction R02601 (MHEL_01630, MHEL_28210, hsaE), as in step 7 of module M00545.
Step 6: 4-Hydroxy-2-oxopentanoate <=> Pyruvate + Acetaldehyde. Reaction R00750 (MHEL_01570, bphI-2, mhpE), as in step 8 of module M00545.
Step 7: Acetaldehyde <=> Acetyl-CoA. Reaction R00228 (mhpF_1, mhpF_2, mhpF_3), as in step 9 of module M00545.
Step 8: New starting compound: 4-Methylcatechol <=> 2-Hydroxy-5-methyl-cis,cis-muconic semialdehyde. Reaction R05295. No gene is listed for this step.
Step 9: 2-Hydroxy-5-methyl-cis,cis-muconic semialdehyde <=> 2-Hydroxy-5-methyl-cis,cis-muconate. 2-Hydroxy-5-methyl-cis,cis-muconic semialdehyde + NAD+ + H2O <=> 2-Hydroxy-5-methyl-cis,cis-muconate + NADH + H+ (R05353, EC 1.2.1.85). Catalysed by aminomuconate-semialdehyde/2-hydroxymuconate-6-semialdehyde dehydrogenase: MHEL_01580.
Step 10: 2-Hydroxy-5-methyl-cis,cis-muconate <=> 2-Oxo-5-methyl-cis-muconate (R05389, EC 5.3.2.6). Catalysed by 4-oxalocrotonate tautomerase: MHEL_01610.
Step 11: 2-Oxo-5-methyl-cis-muconate <=> 2-Hydroxy-cis-hex-2,4-dienoate. 2-Oxo-5-methyl-cis-muconate <=> 2-Hydroxy-cis-hex-2,4-dienoate + CO2 (R05374, EC 4.1.1.77). Catalysed by 2-oxo-3-hexenedioate decarboxylase: MHEL_01620.
Step 12: 2-Hydroxy-cis-hex-2,4-dienoate <=> 4-Hydroxy-2-oxohexanoic acid. Reaction R05864. No gene is listed for this step.
Step 13: 4-Hydroxy-2-oxohexanoic acid <=> Pyruvate + Propanal. Reaction R05298. No gene is listed for this step.
Step 14: Propanal <=> Propanoyl-CoA. Reaction R09097. No gene is listed for this step.

## F420 biosynthesis, archaea (module M00378, partly present)
Step 1: 5-Amino-6-(1-D-ribitylamino)uracil <=> 5-Amino-5-(4-hydroxybenzyl)-6-(D-ribitylimino)-5,6-dihydrouracil. 5-Amino-6-(1-D-ribitylamino)uracil + L-Tyrosine + S-Adenosyl-L-methionine <=> 5-Amino-5-(4-hydroxybenzyl)-6-(D-ribitylimino)-5,6-dihydrouracil + Iminoglycine + L-Methionine + 5'-Deoxyadenosine (R12161, EC 2.5.1.147). Catalysed by FO synthase: fbiC (MHEL_08660).
Step 2: 5-Amino-5-(4-hydroxybenzyl)-6-(D-ribitylimino)-5,6-dihydrouracil <=> 7,8-Didemethyl-8-hydroxy-5-deazariboflavin. 5-Amino-5-(4-hydroxybenzyl)-6-(D-ribitylimino)-5,6-dihydrouracil + S-Adenosyl-L-methionine <=> 7,8-Didemethyl-8-hydroxy-5-deazariboflavin + Ammonia + L-Methionine + 5'-Deoxyadenosine (R12162, EC 4.3.1.32). Catalysed by FO synthase: fbiC.
Step 3: New starting compound: (2S)-2-Phospholactate <=> (2S)-Lactyl-2-diphospho-5'-guanosine. (2S)-2-Phospholactate + GTP <=> (2S)-Lactyl-2-diphospho-5'-guanosine + Diphosphate (R09397, EC 2.7.7.68). Catalysed by 2-phospho-L-lactate/phosphoenolpyruvate guanylyltransferase: cofC (MHEL_42690).
Step 4: (2S)-Lactyl-2-diphospho-5'-guanosine + 7,8-Didemethyl-8-hydroxy-5-deazariboflavin <=> Coenzyme F420-0. 7,8-Didemethyl-8-hydroxy-5-deazariboflavin + (2S)-Lactyl-2-diphospho-5'-guanosine <=> Coenzyme F420-0 + GMP (R09398, EC 2.7.8.28). Catalysed by LPPG:FO 2-phospho-L-lactate transferase: cofD (MHEL_36240).
Step 5: Coenzyme F420-0 <=> Coenzyme F420-1. Coenzyme F420-0 + GTP + L-Glutamate <=> Coenzyme F420-1 + GDP + Orthophosphate (R09399, EC 6.3.2.31). Catalysed by dehydro coenzyme F420 reductase / coenzyme F420-0:L-glutamate ligase / coenzyme F420-1:gamma-L-glutamate ligase: fbiB (MHEL_36230).
Step 6: Coenzyme F420-1 <=> Coenzyme F420. Coenzyme F420-1 + GTP + L-Glutamate <=> Coenzyme F420 + GDP + Orthophosphate (R09400, EC 6.3.2.34). Catalysed by dehydro coenzyme F420 reductase / coenzyme F420-0:L-glutamate ligase / coenzyme F420-1:gamma-L-glutamate ligase: fbiB.

## Semi-phosphorylative Entner-Doudoroff pathway, gluconate => glycerate-3P (module M00308, partly present)
Step 1: D-Gluconic acid <=> 2-Dehydro-3-deoxy-D-gluconate. Reaction R01538. No gene is listed for this step.
Step 2: 2-Dehydro-3-deoxy-D-gluconate <=> 2-Dehydro-3-deoxy-6-phospho-D-gluconate. ATP + 2-Dehydro-3-deoxy-D-gluconate <=> ADP + 2-Dehydro-3-deoxy-6-phospho-D-gluconate (R01541, EC 2.7.1.45). Catalysed by 2-dehydro-3-deoxygluconokinase: MHEL_09780.
Step 3: 2-Dehydro-3-deoxy-6-phospho-D-gluconate <=> D-Glyceraldehyde 3-phosphate + Pyruvate (R05605, EC 4.1.2.14). Catalysed by 2-dehydro-3-deoxyphosphogluconate aldolase / (4S)-4-hydroxy-2-oxoglutarate aldolase: MHEL_09770.
Step 4: D-Glyceraldehyde 3-phosphate <=> 3-Phospho-D-glyceroyl phosphate. Reaction R01061 (MHEL_40730, gapA), as in step 3 of module M00165.
Step 5: 3-Phospho-D-glyceroyl phosphate <=> 3-Phospho-D-glycerate. Reaction R01512 (pgk), as in step 2 of module M00165.

## Further reactions
Acetyl-CoA <=> Malonyl-CoA. ATP + Acetyl-CoA + HCO3- <=> ADP + Orthophosphate + Malonyl-CoA (R00742, EC 6.4.1.2). Catalysed by acetyl-CoA carboxylase biotin carboxyl carrier protein: MHEL_36820; acetyl-CoA/propionyl-CoA/long-chain acyl-CoA carboxylase, biotin carboxylase, biotin carboxyl carrier protein: MHEL_35860; acetyl-CoA/propionyl-CoA carboxylase carboxyl transferase subunit: accD6 (MHEL_60270).
3-Hydroxypropionyl-CoA <=> Propenoyl-CoA. 3-Hydroxypropionyl-CoA <=> Propenoyl-CoA + H2O (R03045, EC 4.2.1.17). Catalysed by enoyl-CoA hydratase: MHEL_04010, echA8 (MHEL_10500), echA17 (MHEL_41870), echA12 (MHEL_48830); 3-hydroxyacyl-CoA dehydrogenase / enoyl-CoA hydratase / 3-hydroxybutyryl-CoA epimerase: MHEL_09310, fadB (MHEL_30330).
Propenoyl-CoA <=> Propanoyl-CoA. Propanoyl-CoA + NADP+ <=> Propenoyl-CoA + NADPH + H+ (R00919, EC 1.3.1.-). Catalysed by acrylyl-CoA reductase (NADPH): MHEL_39140.
Propanoyl-CoA <=> (S)-Methylmalonyl-CoA. ATP + Propanoyl-CoA + HCO3- <=> ADP + Orthophosphate + (S)-Methylmalonyl-CoA (R01859, EC 6.4.1.3). Catalysed by acetyl-CoA/propionyl-CoA/long-chain acyl-CoA carboxylase, biotin carboxylase, biotin carboxyl carrier protein: MHEL_35860; acetyl-CoA/propionyl-CoA carboxylase carboxyl transferase subunit: accD6; propionyl-CoA/long-chain acyl-CoA carboxylase carboxyl transferase subunit: MHEL_35920; acyl-CoA carboxylase epsilon subunit: MHEL_35910.
(S)-Methylmalonyl-CoA <=> (R)-Methylmalonyl-CoA. (R)-Methylmalonyl-CoA <=> (S)-Methylmalonyl-CoA (R02765, EC 5.1.99.1). Catalysed by methylmalonyl-CoA/ethylmalonyl-CoA epimerase: mce (MHEL_06350).
(R)-Methylmalonyl-CoA <=> Succinyl-CoA (R00833, EC 5.4.99.2). Catalysed by methylmalonyl-CoA mutase: mutA (MHEL_49010), MHEL_49020; methylmalonyl-CoA mutase, N-terminal domain: MHEL_05830; methylmalonyl-CoA mutase, C-terminal domain: MHEL_05820.
2-Methylfumaryl-CoA <=> 3-Methylfumaryl-CoA (R09283, EC 5.4.1.3). Catalysed by 2-methylfumaryl-CoA isomerase: MHEL_20730.
Crotonoyl-CoA <=> (S)-3-Hydroxybutanoyl-CoA. (S)-3-Hydroxybutanoyl-CoA <=> Crotonoyl-CoA + H2O (R03026, EC 4.2.1.17). Catalysed by enoyl-CoA hydratase: MHEL_04010, echA8, echA17, echA12; 3-hydroxyacyl-CoA dehydrogenase / enoyl-CoA hydratase / 3-hydroxybutyryl-CoA epimerase: MHEL_09310, fadB.
(S)-3-Hydroxybutanoyl-CoA <=> Acetoacetyl-CoA. (S)-3-Hydroxybutanoyl-CoA + NAD+ <=> Acetoacetyl-CoA + NADH + H+ (R01975, EC 1.1.1.35). Catalysed by 3-hydroxyacyl-CoA dehydrogenase / enoyl-CoA hydratase / 3-hydroxybutyryl-CoA epimerase: MHEL_09310, fadB.
Acetoacetyl-CoA <=> Acetyl-CoA. 2 Acetyl-CoA <=> CoA + Acetoacetyl-CoA (R00238, EC 2.3.1.16, 2.3.1.9). Catalysed by acetyl-CoA C-acetyltransferase: MHEL_05320, MHEL_06340, MHEL_09300, MHEL_10460, MHEL_18630, MHEL_28360, MHEL_29730, MHEL_29860, MHEL_30320, MHEL_31260, MHEL_32020, MHEL_35320, MHEL_43530, MHEL_43550, MHEL_53030; acetyl-CoA acyltransferase: MHEL_05610, MHEL_09550, ltp1_1 (MHEL_10870), fadA6_1 (MHEL_27780), MHEL_28100, fadA6_2 (MHEL_43750), MHEL_47290, ltp1_2 (MHEL_51170).
(2S)-Ethylmalonyl-CoA <=> (2R)-Ethylmalonyl-CoA (R09979, EC 5.1.99.1). Catalysed by methylmalonyl-CoA/ethylmalonyl-CoA epimerase: mce.
Oxaloacetate + Acetyl-CoA <=> Citrate. Citrate + CoA <=> Acetyl-CoA + H2O + Oxaloacetate (R00351, EC 2.3.3.1, 2.3.3.5). Catalysed by citrate synthase: MHEL_30720, gltA (MHEL_30770); 2-methylcitrate synthase: gltA1.
Isocitrate <=> Oxalosuccinate. Isocitrate + NADP+ <=> Oxalosuccinate + NADPH + H+ (R01899, EC 1.1.1.42). Catalysed by isocitrate dehydrogenase: MHEL_35130.
Oxalosuccinate <=> 2-Oxoglutarate. Oxalosuccinate <=> 2-Oxoglutarate + CO2 (R00268, EC 1.1.1.42). Catalysed by isocitrate dehydrogenase: MHEL_35130.
2-Oxoglutarate <=> L-Glutamate. L-Glutamate + NADP+ + H2O <=> 2-Oxoglutarate + Ammonia + NADPH + H+ (R00248, EC 1.4.1.13, 1.4.1.3, 1.4.1.4). Catalysed by glutamate dehydrogenase (NAD(P)+): gdhA (MHEL_37440); glutamate dehydrogenase (NADP+): MHEL_33250; glutamate synthase (NADPH) large chain: MHEL_23920, MHEL_56250; glutamate synthase (NADPH) small chain: gltD (MHEL_23930), MHEL_56240.
5-Aminopentanoate <=> 5-Oxopentanoate. 5-Aminopentanoate + 2-Oxoglutarate <=> 5-Oxopentanoate + L-Glutamate (R02274, EC 2.6.1.48). Catalysed by 4-aminobutyrate aminotransferase / (S)-3-amino-2-methylpropionate transaminase / 5-aminovalerate transaminase: gabT_1 (MHEL_36630), gabT_2 (MHEL_46770).
5-Oxopentanoate <=> Glutarate. 5-Oxopentanoate + NAD+ + H2O <=> Glutarate + NADH + H+ (R02401, EC 1.2.1.20). Catalysed by succinate-semialdehyde dehydrogenase / glutarate-semialdehyde dehydrogenase: MHEL_18220, MHEL_31930.
(S)-2-Hydroxyglutarate <=> 2-Oxoglutarate. (S)-2-Hydroxyglutarate + Quinone <=> 2-Oxoglutarate + Hydroquinone (R12217, EC 1.1.5.13). Catalysed by (S)-2-hydroxyglutarate dehydrogenase: MHEL_50280.
Glutaryl-CoA <=> Crotonoyl-CoA. Glutaryl-CoA + Electron-transferring flavoprotein <=> Crotonoyl-CoA + Reduced electron-transferring flavoprotein + CO2 (R02488, EC 1.3.8.6). Catalysed by glutaryl-CoA dehydrogenase: MHEL_18230, MHEL_18240, MHEL_36620.
L-2-Aminoadipate 6-semialdehyde <=> L-2-Aminoadipate (R13037). Catalysed by L-aminoadipate-semialdehyde dehydrogenase: MHEL_35750.
Glycine <=> L-Serine. 5,10-Methylenetetrahydrofolate + Glycine + H2O <=> Tetrahydrofolate + L-Serine (R00945, EC 2.1.2.1). Catalysed by glycine hydroxymethyltransferase: glyA (MHEL_10230), glyA2 (MHEL_37910).
D-Glycerate <=> 2-Phospho-D-glycerate. D-Glycerate + ATP <=> 2-Phospho-D-glycerate + ADP (R08572, EC 2.7.1.165). Catalysed by glycerate 2-kinase: MHEL_58900.
2-Phospho-D-glycerate <=> Phosphoenolpyruvate. 2-Phospho-D-glycerate <=> Phosphoenolpyruvate + H2O (R00658, EC 4.2.1.11). Catalysed by enolase 1/2/3: eno_1 (MHEL_33520), eno_2 (MHEL_40760).
2-(1,2-Epoxy-1,2-dihydrophenyl)acetyl-CoA <=> 2-Oxepin-2(3H)-ylideneacetyl-CoA (R09837, EC 5.3.3.18). Catalysed by 2-(1,2-epoxy-1,2-dihydrophenyl)acetyl-CoA isomerase: paaG_1 (MHEL_08340), MHEL_29820, MHEL_43480, MHEL_43620, MHEL_59350.
3-Oxo-5,6-dehydrosuberyl-CoA <=> 5-Carboxy-2-pentenoyl-CoA. 3-Oxo-5,6-dehydrosuberyl-CoA + CoA <=> 5-Carboxy-2-pentenoyl-CoA + Acetyl-CoA (R09839, EC 2.3.1.223). Catalysed by 2-(1,2-epoxy-1,2-dihydrophenyl)acetyl-CoA isomerase: paaG_1, MHEL_29820, MHEL_43480, MHEL_43620, MHEL_59350.
5-Carboxy-2-pentenoyl-CoA <=> (3S)-3-Hydroxyadipyl-CoA. 5-Carboxy-2-pentenoyl-CoA + H2O <=> (3S)-3-Hydroxyadipyl-CoA (R06942, EC 4.2.1.17). Catalysed by enoyl-CoA hydratase: MHEL_04010, echA8, echA17, echA12; 3-hydroxyacyl-CoA dehydrogenase / enoyl-CoA hydratase / 3-hydroxybutyryl-CoA epimerase: MHEL_09310, fadB.
(3S)-3-Hydroxyadipyl-CoA <=> 3-Oxoadipyl-CoA. (3S)-3-Hydroxyadipyl-CoA + NAD+ <=> 3-Oxoadipyl-CoA + NADH + H+ (R06941, EC 1.1.1.157, 1.1.1.35). Catalysed by 3-hydroxybutyryl-CoA dehydrogenase: MHEL_14950; 3-hydroxyacyl-CoA dehydrogenase / enoyl-CoA hydratase / 3-hydroxybutyryl-CoA epimerase: MHEL_09310, fadB.
3-Oxoadipyl-CoA <=> Succinyl-CoA. Succinyl-CoA + Acetyl-CoA <=> CoA + 3-Oxoadipyl-CoA (R00829, EC 2.3.1.16). Catalysed by acetyl-CoA acyltransferase: MHEL_05610, MHEL_09550, ltp1_1, fadA6_1, MHEL_28100, fadA6_2, MHEL_47290, ltp1_2.
5,10-Methylenetetrahydromethanopterin <=> 5-Methyl-5,6,7,8-tetrahydromethanopterin. 5,10-Methylenetetrahydromethanopterin + Reduced coenzyme F420 <=> 5-Methyl-5,6,7,8-tetrahydromethanopterin + Coenzyme F420 (R04464, EC 1.5.98.2). Catalysed by 5,10-methylenetetrahydromethanopterin reductase: MHEL_32200, MHEL_51230.
Acetate <=> Acetyl-CoA. ATP + Acetate + CoA <=> AMP + Diphosphate + Acetyl-CoA (R00235, EC 6.2.1.1). Catalysed by acetyl-CoA synthetase: MHEL_06220, MHEL_26690.
